Reactions with no subsystem in Bacillus subtilis subsp. subtilis str. 168 (part 3 of 3)
Subsystem of iBsu1147_modify (tibbdc/ecBSU1), a genome-scale metabolic model of Bacillus subtilis subsp. subtilis str. 168. It holds 310 reactions and 190 genes.

218. Cell envelope-associated transcriptional attenuator LytR-CpsA-Psr, subfamily F2 (as in PMID19099556) (rxn10319)
   24 D-Alanine + 24 ATP + Isoheptadecanoyllipoteichoic acid (n=24), linked, unsubstituted => 24 AMP + Isoheptadecanoyllipoteichoic acid (n=24), linked, D-alanine substituted + 24 Pyrophosphate  (cytosol)
   Genes: tagV

219. Enoyl-[acyl-carrier-protein] reductase [NADH] (EC 1.3.1.9);Enoyl-[acyl-carrier-protein] reductase [FMN] (EC 1.3.1.9) homolog(BSU26800) (rxn05444)
   15-methyl-trans-hexa-dec-2-enoyl-ACP + H+ + NADH => 15-methyl-hexa-decanoyl-ACP + NAD+  (cytosol)
   Genes: fabI or yrpB

220. Enoyl-[acyl-carrier-protein] reductase [NADH] (EC 1.3.1.9);Enoyl-[acyl-carrier-protein] reductase [FMN] (EC 1.3.1.9) homolog(BSU26800) (rxn05443)
   13-methyl-trans-tetra-dec-2-enoyl-ACP + H+ + NADH => 13-methyl-tetra-decanoyl-ACP + NAD+  (cytosol)
   Genes: fabI or yrpB

221. Enoyl-[acyl-carrier-protein] reductase [NADH] (EC 1.3.1.9);Enoyl-[acyl-carrier-protein] reductase [FMN] (EC 1.3.1.9) homolog(BSU26800) (rxn05442)
   11-methyl-trans-dodec-2-enoyl-ACP + H+ + NADH => 11-methyl-dodecanoyl-ACP + NAD+  (cytosol)
   Genes: fabI or yrpB

222. Enoyl-[acyl-carrier-protein] reductase [NADH] (EC 1.3.1.9);Enoyl-[acyl-carrier-protein] reductase [FMN] (EC 1.3.1.9) homolog(BSU26800) (rxn05441)
   9-methyl-trans-dec-2-enoyl-ACP + H+ + NADH => 9-methyl-decanoyl-ACP + NAD+  (cytosol)
   Genes: fabI or yrpB

223. Enoyl-[acyl-carrier-protein] reductase [NADH] (EC 1.3.1.9);Enoyl-[acyl-carrier-protein] reductase [FMN] (EC 1.3.1.9) homolog(BSU26800) (rxn05440)
   7-methyl-trans-oct-2-enoyl-ACP + H+ + NADH => 7-methyl-octanoyl-ACP + NAD+  (cytosol)
   Genes: fabI or yrpB

224. Enoyl-[acyl-carrier-protein] reductase [NADH] (EC 1.3.1.9);Enoyl-[acyl-carrier-protein] reductase [FMN] (EC 1.3.1.9) homolog(BSU26800) (rxn05439)
   5-methyl-trans-hex-2-enoyl-ACP + H+ + NADH => 5-methyl-hexanoyl-ACP + NAD+  (cytosol)
   Genes: fabI or yrpB

225. 3-oxoacyl-[acyl-carrier protein] reductase (EC 1.1.1.100);3-oxoacyl-[acyl-carrier protein] reductase(BSU16870);3-oxoacyl-[acyl-carrier protein] reductase(BSU29420) (rxn05372)
   10-methyl-3-oxo-dodecanoyl-ACP + H+ + NADPH <=> 10-methyl-3-hydroxy-dodecanoyl-ACP + NADP+  (cytosol)
   Genes: fabG or efpI or ytkK

226. (3R)-hydroxymyristoyl-[acyl carrier protein] dehydratase (EC 4.2.1.-) (rxn05373)
   10-methyl-3-hydroxy-dodecanoyl-ACP <=> 10-methyl-trans-dodec-2-enoyl-ACP + H2O  (cytosol)
   Genes: fabZ

227. Enoyl-[acyl-carrier-protein] reductase [NADPH] (EC 1.3.1.10) (rxn05374)
   10-methyl-trans-dodec-2-enoyl-ACP + H+ + NADPH => 10-methyl-dodecanoyl-ACP + NADP+  (cytosol)
   Genes: fabL

228. 3-oxoacyl-[acyl-carrier-protein] synthase III (EC 2.3.1.41);3-oxoacyl-[acyl-carrier-protein] synthase, KASIII (EC 2.3.1.41)(BSU11330);3-oxoacyl-[acyl-carrier-protein] synthase, KASII (EC 2.3.1.41)(BSU11340) (rxn05375)
   10-methyl-dodecanoyl-ACP + H+ + Malonyl-[acyl-carrier protein] => 12-methyl-3-oxo-tetra-decanoyl-ACP + Acyl-carrier protein + CO2  (cytosol)
   Genes: (fabHA and fabF) or (fabHB and fabF)

229. 3-oxoacyl-[acyl-carrier protein] reductase (EC 1.1.1.100);3-oxoacyl-[acyl-carrier protein] reductase(BSU16870);3-oxoacyl-[acyl-carrier protein] reductase(BSU29420) (rxn05376)
   12-methyl-3-oxo-tetra-decanoyl-ACP + H+ + NADPH <=> 12-methyl-3-hydroxy-tetra-decanoyl-ACP + NADP+  (cytosol)
   Genes: fabG or efpI or ytkK

230. (3R)-hydroxymyristoyl-[acyl carrier protein] dehydratase (EC 4.2.1.-) (rxn05377)
   12-methyl-3-hydroxy-tetra-decanoyl-ACP <=> 12-methyl-trans-tetra-dec-2-enoyl-ACP + H2O  (cytosol)
   Genes: fabZ

231. Enoyl-[acyl-carrier-protein] reductase [NADPH] (EC 1.3.1.10) (rxn05378)
   12-methyl-trans-tetra-dec-2-enoyl-ACP + H+ + NADPH => 12-methyl-tetra-decanoyl-ACP + NADP+  (cytosol)
   Genes: fabL

232. 3-oxoacyl-[acyl-carrier-protein] synthase III (EC 2.3.1.41);3-oxoacyl-[acyl-carrier-protein] synthase, KASIII (EC 2.3.1.41)(BSU11330);3-oxoacyl-[acyl-carrier-protein] synthase, KASII (EC 2.3.1.41)(BSU11340) (rxn05379)
   12-methyl-tetra-decanoyl-ACP + H+ + Malonyl-[acyl-carrier protein] => 14-methyl-3-oxo-hexa-decanoyl-ACP + Acyl-carrier protein + CO2  (cytosol)
   Genes: (fabHA and fabF) or (fabHB and fabF)

233. 3-oxoacyl-[acyl-carrier protein] reductase (EC 1.1.1.100);3-oxoacyl-[acyl-carrier protein] reductase(BSU16870);3-oxoacyl-[acyl-carrier protein] reductase(BSU29420) (rxn05380)
   14-methyl-3-oxo-hexa-decanoyl-ACP + H+ + NADPH <=> 14-methyl-3-hydroxy-hexa-decanoyl-ACP + NADP+  (cytosol)
   Genes: fabG or efpI or ytkK

234. (3R)-hydroxymyristoyl-[acyl carrier protein] dehydratase (EC 4.2.1.-) (rxn05381)
   14-methyl-3-hydroxy-hexa-decanoyl-ACP <=> 14-methyl-trans-hexa-dec-2-enoyl-ACP + H2O  (cytosol)
   Genes: fabZ

235. Enoyl-[acyl-carrier-protein] reductase [NADPH] (EC 1.3.1.10) (rxn05382)
   14-methyl-trans-hexa-dec-2-enoyl-ACP + H+ + NADPH => 14-methyl-hexa-decanoyl-ACP + NADP+  (cytosol)
   Genes: fabL

236. Enoyl-[acyl-carrier-protein] reductase [NADH] (EC 1.3.1.9);Enoyl-[acyl-carrier-protein] reductase [FMN] (EC 1.3.1.9) homolog(BSU26800) (rxn05438)
   14-methyl-trans-hexa-dec-2-enoyl-ACP + H+ + NADH => 14-methyl-hexa-decanoyl-ACP + NAD+  (cytosol)
   Genes: fabI or yrpB

237. Enoyl-[acyl-carrier-protein] reductase [NADH] (EC 1.3.1.9);Enoyl-[acyl-carrier-protein] reductase [FMN] (EC 1.3.1.9) homolog(BSU26800) (rxn05437)
   12-methyl-trans-tetra-dec-2-enoyl-ACP + H+ + NADH => 12-methyl-tetra-decanoyl-ACP + NAD+  (cytosol)
   Genes: fabI or yrpB

238. Enoyl-[acyl-carrier-protein] reductase [NADH] (EC 1.3.1.9);Enoyl-[acyl-carrier-protein] reductase [FMN] (EC 1.3.1.9) homolog(BSU26800) (rxn05436)
   10-methyl-trans-dodec-2-enoyl-ACP + H+ + NADH => 10-methyl-dodecanoyl-ACP + NAD+  (cytosol)
   Genes: fabI or yrpB

239. Enoyl-[acyl-carrier-protein] reductase [NADH] (EC 1.3.1.9);Enoyl-[acyl-carrier-protein] reductase [FMN] (EC 1.3.1.9) homolog(BSU26800) (rxn05435)
   8-methyl-trans-dec-2-enoyl-ACP + H+ + NADH => 8-methyl-decanoyl-ACP + NAD+  (cytosol)
   Genes: fabI or yrpB

240. Enoyl-[acyl-carrier-protein] reductase [NADH] (EC 1.3.1.9);Enoyl-[acyl-carrier-protein] reductase [FMN] (EC 1.3.1.9) homolog(BSU26800) (rxn05434)
   6-methyl-trans-oct-2-enoyl-ACP + H+ + NADH => 6-methyl-octanoyl-ACP + NAD+  (cytosol)
   Genes: fabI or yrpB

241. Enoyl-[acyl-carrier-protein] reductase [NADH] (EC 1.3.1.9);Enoyl-[acyl-carrier-protein] reductase [FMN] (EC 1.3.1.9) homolog(BSU26800) (rxn05433)
   4-methyl-trans-hex-2-enoyl-ACP + H+ + NADH => 4-methyl-hexanoyl-ACP + NAD+  (cytosol)
   Genes: fabI or yrpB

242. GTP cyclohydrolase I (EC 3.5.4.16) type 1;GTP cyclohydrolase I (EC 3.5.4.16) type 2(BSU03340) (r0775)
   Formamidopyrimidine nucleoside triphosphate + H2O => 2,5-Diaminopyrimidine nucleoside triphosphate + Formate  (cytosol)
   Genes: folEA or folEB

243. Aliphatic amidase amiE (EC 3.5.1.4) (AMID5)
   Acrylamide + H2O => Propenoate + NH3  (cytosol)
   Genes: mtnU

244. rxn04132 (R06063)
   5-Hydroxyisourate + H2O => (R)(-)-Allantoin + CO2  (cytosol)

245. rxn04133 (R06064)
   5-Hydroxyisourate + H2O => Allantoin + CO2  (cytosol)

246. D-glucitol:NADP+ oxidoreductase (R07346)
   NADP+ + D-Sorbitol <=> H+ + NADPH + L-Sorbose  (cytosol)

247. SPONT1
   2-Amino-3-oxo-4-phosphonooxybutyrate + H+ => 3-Amino-2-oxopropyl phosphate + CO2  (cytosol)

248. N-hydroxyarylamine O-acetyltransferase (EC 2.3.1.118) (R08386)
   Acetyl-CoA + N-Hydroxyarylamine => N-Acetoxyarylamine + CoA  (cytosol)
   Genes: yvcN

249. Putative phosphinothricin acetyltransferase ywnH (PPT N-acetyltransferase) (EC 2.3.1.183) (R08938)
   Acetyl-CoA + Glufosinate <=> N-Acetylphosphinothricin + CoA  (cytosol)
   Genes: ywnH

250. rxn00734
   2-Oxobutanoate + 2 H+ + 0.5 Oxygen + Orthophosphate => CO2 + H2O + Propanoyl phosphate  (cytosol)

251. Oligo-1,6-glucosidase (EC 3.2.1.10);Neopullulanase (EC 3.2.1.135)(BSU34560) (r0390)
   H2O + Isomaltose <=> 2 D-Glucose  (cytosol)
   Genes: ycdG or mdxL

252. Phosphoribosylaminoimidazole carboxylase catalytic subunit (EC 4.1.1.21);Phosphoribosylaminoimidazole carboxylase ATPase subunit (EC 4.1.1.21)(BSU06430) (rxn05229)
   Aminoimidazole ribotide + ATP + HCO3- => 1-(5-Phospho-D-ribosyl)-5-amino-4-imidazolecarboxylate + ADP + H+ + Orthophosphate  (cytosol)
   Genes: purE and purK

253. Long-chain-fatty-acid--CoA ligase (EC 6.2.1.3);Acetoacetyl-CoA synthetase [leucine] (EC 6.2.1.16)|Long-chain-fatty-acid--CoA ligase (EC 6.2.1.3)(BSU18250) (rxn05247)
   ATP + CoA + Fatty acid (Iso-C14:0) + H+ => AMP + Iso-C14:0 CoA Isotetradecanoyl-CoA + Pyrophosphate  (cytosol)
   Genes: lcfB or lcfA or ldeI or pksJ

254. Long-chain-fatty-acid--CoA ligase (EC 6.2.1.3);Acetoacetyl-CoA synthetase [leucine] (EC 6.2.1.16)|Long-chain-fatty-acid--CoA ligase (EC 6.2.1.3)(BSU18250) (rxn05248)
   ATP + CoA + Fatty acid (Anteiso-C15:0) + H+ => AMP + Anteiso-C15:0 CoA Anteisopentadecanoyl-CoA + Pyrophosphate  (cytosol)
   Genes: lcfB or lcfA or ldeI or pksJ

255. Long-chain-fatty-acid--CoA ligase (EC 6.2.1.3);Acetoacetyl-CoA synthetase [leucine] (EC 6.2.1.16)|Long-chain-fatty-acid--CoA ligase (EC 6.2.1.3)(BSU18250) (rxn05249)
   ATP + CoA + Fatty acid (Iso-C15:0) + H+ => AMP + Iso-C15:0 CoA Isopentadecanoyl-CoA + Pyrophosphate  (cytosol)
   Genes: lcfB or lcfA or ldeI or pksJ

256. Long-chain-fatty-acid--CoA ligase (EC 6.2.1.3);Acetoacetyl-CoA synthetase [leucine] (EC 6.2.1.16)|Long-chain-fatty-acid--CoA ligase (EC 6.2.1.3)(BSU18250) (rxn05250)
   ATP + CoA + Fatty acid (iso-C16:0) + H+ => AMP + Iso-C16:0 CoA Isohexadecanoyl-CoA + Pyrophosphate  (cytosol)
   Genes: lcfB or lcfA or ldeI or pksJ

257. Long-chain-fatty-acid--CoA ligase (EC 6.2.1.3);Acetoacetyl-CoA synthetase [leucine] (EC 6.2.1.16)|Long-chain-fatty-acid--CoA ligase (EC 6.2.1.3)(BSU18250) (rxn05251)
   ATP + CoA + Fatty acid (Anteiso-C17:0) + H+ => AMP + Anteiso-C17:0 CoA Anteisoheptadecanoyl-CoA + Pyrophosphate  (cytosol)
   Genes: lcfB or lcfA or ldeI or pksJ

258. Long-chain-fatty-acid--CoA ligase (EC 6.2.1.3);Acetoacetyl-CoA synthetase [leucine] (EC 6.2.1.16)|Long-chain-fatty-acid--CoA ligase (EC 6.2.1.3)(BSU18250) (rxn05252)
   ATP + CoA + Fatty acid (Iso-C17:0) + H+ => AMP + Iso-C17:0 CoA Isoheptadecanoyl-CoA + Pyrophosphate  (cytosol)
   Genes: lcfB or lcfA or ldeI or pksJ

259. Ubiquinone/menaquinone biosynthesis methyltransferase UbiE/COQ5 (EC 2.1.1.-) (rxn05266)
   2 Demethylmenaquinone 7 + S-Adenosyl-L-methionine + NADPH => S-Adenosyl-L-homocysteine + Menaquinol 7 + NADP+  (cytosol)
   Genes: menG

260. DNA polymerase III beta subunit;DNA gyrase subunit B(BSU00060);DNA gyrase subunit A(BSU00070);DNA polymerase III subunits gamma and Tau(BSU00190);DNA polymerase III delta prime subunit(BSU00310);DNA-cytosine methyltransferase (EC 2.1.1.37)(BSU06060);DNA ligase (EC 6.5.1.2)(BSU06620);ATP-dependent DNA ligase (EC 6.5.1.1) clustered with Ku protein, LigD(BSU13400);DNA topoisomerase I (EC 5.99.1.2)(BSU16120);DNA polymerase III alpha subunit (EC 2.7.7.7)(BSU16580);DNA polymerase III alpha subunit (EC 2.7.7.7)(BSU29230);Probable DNA polymerase yorL (EC 2.7.7.7)(BSU20340);ATP-dependent DNA ligase (EC 6.5.1.1)(BSU20500);DNA polymerase III delta subunit (EC 2.7.7.7)(BSU25560);Topoisomerase IV subunit B (EC 5.99.1.-)(BSU18090);Topoisomerase IV subunit A (EC 5.99.1.-)(BSU18100);DNA primase (EC 2.7.7.-)(BSU25210);Replicative DNA helicase (EC 3.6.1.-) [SA14-24](BSU40440);ATP-dependent DNA helicase UvrD/PcrA(BSU06610);Helicase PriA essential for oriC/DnaA-independent DNA replication(BSU15710);Chromosomal replication initiator protein DnaA(BSU00010);Chromosome partition protein smc(BSU15940);Chromosome replication initiation protein dnaD(BSU22350);DNA-binding protein HBsu(BSU22790);Segregation and condensation protein B(BSU23210);Segregation and condensation protein A(BSU23220);Helicase loader DnaI(BSU28980);Helicase loader DnaB(BSU28990);Single-stranded DNA-binding protein(BSU40900) (rxn05294)
   0.884 dATP + 0.6684 dCTP + 0.6692 dGTP + 0.8807 dTTP <=> DNA + 3.1023 Pyrophosphate  (cytosol)
   Genes: (dpoL and dnaA and dnaB and dnaC and dnaD and dnaEC and dnaG and dnaI and dnaN and dnaX and holA and holB and ligA and pcrA and polC and priA and ssbA and gyrA and gyrB and hbs and parC and parE and smc and topA and scpA and spcB and bsuMA and yoqV) or (dnaA and dnaB and dnaC and dnaD and dnaEC and dnaG and dnaI and dnaN and dnaX and holA and holB and ligA and pcrA and polC and priA and ssbA and gyrA and gyrB and hbs and parC and parE and smc and topA and scpA and spcB and bsuMA and ligD)

261. DNA-directed RNA polymerase beta subunit (EC 2.7.7.6);DNA-directed RNA polymerase beta' subunit (EC 2.7.7.6)(BSU01080);DNA-directed RNA polymerase alpha subunit (EC 2.7.7.6)(BSU01430);Ribonuclease III (EC 3.1.26.3)(BSU15930);tRNA (Guanine37-N1) -methyltransferase (EC 2.1.1.31)(BSU16030);Ribonuclease P protein component (EC 3.1.26.5)(BSU41050);DNA-directed RNA polymerase subunit omega (RNAP omega subunit) (EC 2.7.7.6) (Transcriptase subunit omega) (RNA polymerase omega subunit)(BSU15690);tRNA (5-methylaminomethyl-2-thiouridylate)-methyltransferase (EC 2.1.1.61)(BSU27500);tRNA (cytosine34-2'-O-)-methyltransferase (EC 2.1.1.-)(BSU08930);DNA-directed RNA polymerase subunit delta(BSU37160);tRNA nucleotidyltransferase (EC 2.7.7.25)(BSU22450);Two-component sensor kinase SA14-24(BSU40400);Sigma-M negative effector(BSU09510);Transcription termination protein NusA(BSU16600);RNA polymerase sigma factor RpoD(BSU25200);Two-component response regulator SA14-24(BSU40410) (rxn05295)
   0.7706 ATP + 0.5853 CTP + 0.9496 GTP + 0.6331 UTP => mRNA + 2.9386 Pyrophosphate  (cytosol)
   Genes: rpoA and rpoB and rpoC and sigA and cca and trmL and rnc and rnpA and trmD and mnmA and walR and walK and asiMA and nusA and rpoZ

262. 3-oxoacyl-[acyl-carrier-protein] synthase III (EC 2.3.1.41);3-oxoacyl-[acyl-carrier-protein] synthase, KASIII (EC 2.3.1.41)(BSU11330);3-oxoacyl-[acyl-carrier-protein] synthase, KASII (EC 2.3.1.41)(BSU11340) (rxn05460)
   H+ + Hexadecanoyl-[acp] + Malonyl-[acyl-carrier protein] => 3-Oxooctodecanoyl-ACP + Acyl-carrier protein + CO2  (cytosol)
   Genes: (fabHA and fabF) or (fabHB and fabF)

263. 3-oxoacyl-[acyl-carrier protein] reductase (EC 1.1.1.100);3-oxoacyl-[acyl-carrier protein] reductase(BSU16870);3-oxoacyl-[acyl-carrier protein] reductase(BSU29420) (rxn05461)
   3-Oxooctodecanoyl-ACP + H+ + NADPH <=> 3-Hydroxyoctodecanoyl-ACP + NADP+  (cytosol)
   Genes: fabG or efpI or ytkK

264. (3R)-hydroxymyristoyl-[acyl carrier protein] dehydratase (EC 4.2.1.-) (rxn05462)
   3-Hydroxyoctodecanoyl-ACP <=> H2O + trans-Octodec-2-enoyl-ACP  (cytosol)
   Genes: fabZ

265. Enoyl-[acyl-carrier-protein] reductase [NADPH] (EC 1.3.1.10) (rxn05463)
   H+ + NADPH + trans-Octodec-2-enoyl-ACP => NADP+ + Octodecanoyl-ACP  (cytosol)
   Genes: fabL

266. Enoyl-[acyl-carrier-protein] reductase [NADH] (EC 1.3.1.9);Enoyl-[acyl-carrier-protein] reductase [FMN] (EC 1.3.1.9) homolog(BSU26800) (rxn05464)
   H+ + NADH + trans-Octodec-2-enoyl-ACP => NAD+ + Octodecanoyl-ACP  (cytosol)
   Genes: fabI or yrpB

267. Glycogen phosphorylase (EC 2.4.1.1) (rxn05740)
   Glycogen + H+ + Orthophosphate <=> glycogen(n-1) + D-Glucose 1-phosphate  (cytosol)
   Genes: glgP

268. Neopullulanase (EC 3.2.1.135) (rxn09989)
   Dextrin + 5 H2O => 6 D-Glucose  (cytosol)
   Genes: mdxL

269. Heme D synthase (rxn10002)
   3 Oxygen + Heme <=> 2 H+ + Heme D  (cytosol)

270. Acyl-CoA dehydrogenase, short-chain specific (EC 1.3.99.2) (ACOAD5)
   2-trans-Dodecenoyl-CoA + H+ + NADH => Lauroyl-CoA + NAD+  (cytosol)
   Genes: acdA or fadE or ydbM

271. Heme A synthase, cytochrome oxidase biogenesis protein Cox15-CtaA (rxn10048)
   Heme O + Oxygen <=> H2O + Heme A  (cytosol)
   Genes: ctaA

272. Alkanesulfonate monooxygenase (EC 1.14.14.5) (rxn10067)
   flavin mononucleotide reduced + hexanesulfonate + Oxygen => FMN + H2O + hexanal + Sulfite  (cytosol)
   Genes: ssuD

273. CDP-glycerol:poly(glycerophosphate) glycerophosphotransferase (EC 2.7.8.12);CDP-glycerol: N-acetyl-beta-D-mannosaminyl-1,4-N-acetyl-D-glucosaminyldiphosphoundecaprenyl glycerophosphotransferase(BSU35760) (rxn10192)
   N-Acetyl-beta-D-mannosaminyl-1,4-N-acetyl-D- glucosaminyldiphosphoundecaprenol + 45 CDP-glycerol <=> 45 CMP + 45(Phosphoglyceryl)-N-Acetyl-beta-D-mannosaminyl-1,4-N-acetyl-D-glucosaminyldiphosphoundecaprenol  (cytosol)
   Genes: tagB and tagF

274. D-alanine--poly(phosphoribitol) ligase subunit 1 (EC 6.1.1.13);D-alanine--poly(phosphoribitol) ligase subunit 2 (EC 6.1.1.13)(BSU38520);D-alanyl transfer protein DltB(BSU38510);Poly(glycerophosphate chain) D-alanine transfer protein DltD(BSU38530) (rxn10191)
   45 D-Alanine + 45 ATP + 45(Phosphoglyceryl)-N-Acetyl-beta-D-mannosaminyl-1,4-N-acetyl-D-glucosaminyldiphosphoundecaprenol => 45 AMP + Prenol-45n teichoic acid-alanine substituted + 45 Pyrophosphate  (cytosol)
   Genes: dltA and dltB and dltC and dltD

275. Teichoic acid export ATP-binding protein TagH (EC 3.6.3.40);Teichoic acid translocation permease protein TagG(BSU35710) (rxn10196)
   Prenol-45n teichoic acid-alanine substituted + Peptidoglycan polymer (n-1 subunits) <=> glycerol teichoic acid (n=45), linked, D-ala substituted + Undecaprenyl phosphate  (cytosol)
   Genes: tagH and tagG

276. ATPase YjeE, predicted to have essential role in cell wall biosynthesis (rxn10198)
   0.453 Peptidoglycan polymer (n subunits) + 0.016 glycerol teichoic acid (n=45), linked, unsubstituted + 0.0112 glycerol teichoic acid (n=45), linked, D-ala substituted + 0.00808 glycerol teichoic acid (n=45), linked, glucose substituted + 0.0145 minor teichoic acid (acetylgalactosamine glucose phosphate, n=30) <=> Cell wall of B. subtilis + 0.48828 Peptidoglycan polymer (n-1 subunits)  (cytosol)
   Genes: tsaE

277. Teichoic acid export ATP-binding protein TagH (EC 3.6.3.40);Teichoic acid translocation permease protein TagG(BSU35710) (rxn10194)
   Peptidoglycan polymer (n-1 subunits) + 45(Phosphoglyceryl)-N-Acetyl-beta-D-mannosaminyl-1,4-N-acetyl-D-glucosaminyldiphosphoundecaprenol <=> glycerol teichoic acid (n=45), linked, unsubstituted + Undecaprenyl phosphate  (cytosol)
   Genes: tagH and tagG

278. Teichoic acid export ATP-binding protein TagH (EC 3.6.3.40);Teichoic acid translocation permease protein TagG(BSU35710) (rxn10195)
   Peptidoglycan polymer (n-1 subunits) + 45(Glucosyl-phosphoglyceryl)-N-Acetyl-beta-D-mannosaminyl-1,4-N-acetyl-D-glucosaminyldiphosphoundecaprenol <=> glycerol teichoic acid (n=45), linked, glucose substituted + Undecaprenyl phosphate  (cytosol)
   Genes: tagH and tagG

279. peptidoglycan biosynthesis;Cell division protein FtsI [Peptidoglycan synthetase] (EC 2.4.1.129)|Transpeptidase, Penicillin binding protein transpeptidase domain(BSU25000) (rxn10199)
   Peptidoglycan polymer (n-1 subunits) + Undecaprenyl-diphospho-N-acetylmuramoyl-(N-acetylglucosamine)-L- alanyl-D-glutamyl-meso-2,6-diaminopimeloyl-D-alanyl-D-alanine <=> Peptidoglycan polymer (n subunits) + Undecaprenyl diphosphate  (cytosol)
   Genes: pbpA or pbpX or pbpD

280. Minor teichoic acid biosynthesis protein GgaB;Minor teichoic acid biosynthesis protein GgaA(BSU35690) (rxn10197)
   H2O + 30 UDP-N-acetyl-D-galactosamine + 30 UDP-glucose <=> minor teichoic acid (acetylgalactosamine glucose phosphate, n=30) + 30 UDP + 30 UMP  (cytosol)
   Genes: ggaB or ggaA

281. 1,2-diacylglycerol 3-glucosyltransferase (EC 2.4.1.157) (rxn10280)
   1,2-Diacyl-sn-glycerol dihexadecanoyl + UDP-glucose <=> Monoglucosyl-1,2 dipalmitoylglycerol + UDP  (cytosol)
   Genes: ykoN

282. diglucosyldiacylglycerol synthase (LTA membrane anchor synthesis) (rxn10271)
   Monoglucosyl-1,2 dipalmitoylglycerol + UDP-glucose <=> Diglucosyl-1,2 dipalmitoylglycerol + UDP  (cytosol)
   Genes: ugtP

283. palmitoyl-UDP-glucosyltransferase (triglucosyl) (rxn10244)
   Diglucosyl-1,2 dipalmitoylglycerol + UDP-glucose <=> Triglucosyl-1,2 dipalmitoylglycerol + UDP  (cytosol)

284. CDP-glycerol:poly(glycerophosphate) glycerophosphotransferase (EC 2.7.8.12) (rxn10289)
   24 CDP-glycerol + Diglucosyl-1,2 dipalmitoylglycerol <=> 24 CMP + Palmitoyllipoteichoic acid (n=24), linked, unsubstituted  (cytosol)
   Genes: tagF

285. Poly(glycerol-phosphate) alpha-glucosyltransferase (EC 2.4.1.52) (rxn10298)
   Palmitoyllipoteichoic acid (n=24), linked, unsubstituted + 24 UDP-glucose <=> Palmitoyllipoteichoic acid (n=24), linked, glucose substituted + 24 UDP  (cytosol)
   Genes: tagE

286. Undecaprenyl-phosphate N-acetylglucosaminyl 1-phosphate transferase (EC 2.7.8.-) (rxn10307)
   Palmitoyllipoteichoic acid (n=24), linked, unsubstituted + 24 UDP-N-acetyl-D-glucosamine <=> Palmitoyllipoteichoic acid (n=24), linked, N-acetyl-D-glucosamine + 24 UDP  (cytosol)
   Genes: tagO

287. Cell envelope-associated transcriptional attenuator LytR-CpsA-Psr, subfamily F2 (as in PMID19099556) (rxn10316)
   24 D-Alanine + 24 ATP + Palmitoyllipoteichoic acid (n=24), linked, unsubstituted => 24 AMP + Palmitoyllipoteichoic acid (n=24), linked, D-alanine substituted + 24 Pyrophosphate  (cytosol)
   Genes: tagV

288. 1,2-diacylglycerol 3-glucosyltransferase (EC 2.4.1.157) (rxn10281)
   1,2-Diacyl-sn-glycerol ditetradecanoyl + UDP-glucose <=> Monoglucosyl-1,2 dimyristoylglycerol + UDP  (cytosol)
   Genes: ykoN

289. diglucosyldiacylglycerol synthase (LTA membrane anchor synthesis) (rxn10272)
   Monoglucosyl-1,2 dimyristoylglycerol + UDP-glucose <=> Diglucosyl-1,2 dimyristoylglycerol + UDP  (cytosol)
   Genes: ugtP

290. myristoyl-UDP-glucosyltransferase (triglucosyl) (rxn10245)
   Diglucosyl-1,2 dimyristoylglycerol + UDP-glucose <=> Triglucosyl-1,2 dimyristoylglycerol + UDP  (cytosol)

291. CDP-glycerol:poly(glycerophosphate) glycerophosphotransferase (EC 2.7.8.12) (rxn10290)
   24 CDP-glycerol + Diglucosyl-1,2 dimyristoylglycerol <=> 24 CMP + Myristoyllipoteichoic acid (n=24), linked, unsubstituted  (cytosol)
   Genes: tagF

292. Poly(glycerol-phosphate) alpha-glucosyltransferase (EC 2.4.1.52) (rxn10299)
   Myristoyllipoteichoic acid (n=24), linked, unsubstituted + 24 UDP-glucose <=> Myristoyllipoteichoic acid (n=24), linked, glucose substituted + 24 UDP  (cytosol)
   Genes: tagE

293. Undecaprenyl-phosphate N-acetylglucosaminyl 1-phosphate transferase (EC 2.7.8.-) (rxn10308)
   Myristoyllipoteichoic acid (n=24), linked, unsubstituted + 24 UDP-N-acetyl-D-glucosamine <=> Myristoyllipoteichoic acid (n=24), linked, N-acetyl-D-glucosamine + 24 UDP  (cytosol)
   Genes: tagO

294. Cell envelope-associated transcriptional attenuator LytR-CpsA-Psr, subfamily F2 (as in PMID19099556) (rxn10317)
   24 D-Alanine + 24 ATP + Myristoyllipoteichoic acid (n=24), linked, unsubstituted => 24 AMP + Myristoyllipoteichoic acid (n=24), linked, D-alanine substituted + 2 H+ + 24 Pyrophosphate  (cytosol)
   Genes: tagV

295. 1,2-diacylglycerol 3-glucosyltransferase (EC 2.4.1.157) (rxn10282)
   1,2-Diacyl-sn-glycerol dioctadecanoyl + UDP-glucose <=> Monoglucosyl-1,2 distearoylglycerol + UDP  (cytosol)
   Genes: ykoN

296. diglucosyldiacylglycerol synthase (LTA membrane anchor synthesis) (rxn10273)
   Monoglucosyl-1,2 distearoylglycerol + UDP-glucose <=> Diglucosyl-1,2 distearoylglycerol + UDP  (cytosol)
   Genes: ugtP

297. stearoyl-UDP-glucosyltransferase (triglucosyl) (rxn10246)
   Diglucosyl-1,2 distearoylglycerol + UDP-glucose <=> Triglucosyl-1,2 distearoylglycerol + UDP  (cytosol)

298. CDP-glycerol:poly(glycerophosphate) glycerophosphotransferase (EC 2.7.8.12) (rxn10291)
   24 CDP-glycerol + Diglucosyl-1,2 distearoylglycerol <=> 24 CMP + Stearoyllipoteichoic acid (n=24), linked, unsubstituted  (cytosol)
   Genes: tagF

299. Poly(glycerol-phosphate) alpha-glucosyltransferase (EC 2.4.1.52) (rxn10300)
   Stearoyllipoteichoic acid (n=24), linked, unsubstituted + 24 UDP-glucose <=> Stearoyllipoteichoic acid (n=24), linked, glucose substituted + 24 UDP  (cytosol)
   Genes: tagE

300. Undecaprenyl-phosphate N-acetylglucosaminyl 1-phosphate transferase (EC 2.7.8.-) (rxn10309)
   Stearoyllipoteichoic acid (n=24), linked, unsubstituted + 24 UDP-N-acetyl-D-glucosamine <=> Stearoyllipoteichoic acid (n=24), linked, N-acetyl-D-glucosamine + 24 UDP  (cytosol)
   Genes: tagO

301. Cell envelope-associated transcriptional attenuator LytR-CpsA-Psr, subfamily F2 (as in PMID19099556) (rxn10318)
   24 D-Alanine + 24 ATP + Stearoyllipoteichoic acid (n=24), linked, unsubstituted => 24 AMP + Stearoyllipoteichoic acid (n=24), linked, D-alanine substituted + 24 Pyrophosphate  (cytosol)
   Genes: tagV

302. Generic lipid content reaction (rxn11921)
   Generic lipid content => 2.74e-05 Anteisoheptadecanoylcardiolipin (B. subtilis) + 5.35e-05 Diisoheptadecanoylphosphatidylethanolamine + 6.06e-05 Diisotetradecanoylphosphatidylethanolamine + 5.8e-05 Diisopentadecanoylphosphatidylethanolamine + 5.8e-05 Dianteisopentadecanoylphosphatidylethanolamine + 5.57e-05 Diisohexadecanoylphosphatidylethanolamine + 5.14e-05 Diisoheptadecanoylphosphatidylglycerol + 5.14e-05 Dianteisoheptadecanoylphosphatidylglycerol + 5.55e-05 Dianteisopentadecanoylphosphatidylglycerol + 2.74e-05 Isoheptadecanoylcardiolipin (B. subtilis) + 2.97e-05 Anteisopentadecanoylcardiolipin (B. subtilis) + 5.35e-05 Dianteisoheptadecanoylphosphatidylethanolamine + 5.33e-05 Diisohexadecanoylphosphatidylglycerol + 5.55e-05 Diisopentadecanoylphosphatidylglycerol + 5.78e-05 Diisotetradecanoylphosphatidylglycerol + 2.85e-05 Isohexadecanoylcardiolipin (B. subtilis) + 2.97e-05 Isopentadecanoylcardiolipin (B. subtilis) + 3.11e-05 Myristoylcardiolipin (B. subtilis) + 2.85e-05 Palmitoylcardiolipin (B. subtilis) + 6.06e-05 phosphatidylethanolamine ditetradecanoyl + 5.57e-05 phosphatidylethanolamine dihexadecanoyl + 5.15e-05 phosphatidylethanolamine dioctadecanoyl + 5.33e-05 Phosphatidylglycerol dihexadecanoyl + 4.95e-05 Phosphatidylglycerol dioctadecanoyl + 5.78e-05 Phosphatidylglycerol ditetradecanoyl + 2.63e-05 Stearoylcardiolipin (B. subtilis)  (cytosol)

303. palmitoyl-lysylphosphatidylglycerol synthesis (rxn10325)
   ATP + H+ + L-Lysine + Phosphatidylglycerol dihexadecanoyl => AMP + Palmitoyllysylphophatidylglycerol + Pyrophosphate  (cytosol)

304. stearoyl-lysylphosphatidylglycerol synthesis (rxn10327)
   ATP + H+ + L-Lysine + Phosphatidylglycerol dioctadecanoyl => AMP + Pyrophosphate + Stearoyllysylphophatidylglycerol  (cytosol)

305. myristoyl-lysylphosphatidylglycerol synthesis (rxn10326)
   ATP + H+ + L-Lysine + Phosphatidylglycerol ditetradecanoyl => AMP + Myristoyllysylphophatidylglycerol + Pyrophosphate  (cytosol)

306. Protein synthesis (B. subtilis) (rxn05296)
   0.5051 L-Alanyl-tRNA + 0.3653 L-Arginyl-tRNA(Arg) + 0.2801 L-Asparaginyl-tRNA(Asn) + 0.2801 L-Aspartyl-tRNA(Asp) + 0.1073 L-Cysteinyl-tRNA(Cys) + 0.4928 Glutaminyl-tRNA + 0.4928 L-Glutamyl-tRNA(Glu) + 0.7723 Glycyl-tRNA(Gly) + 0.1546 L-Histidyl-tRNA(His) + 0.5107 L-Isoleucyl-tRNA(Ile) + 0.6555 L-Leucyl-tRNA + 0.6114 L-Lysyl-tRNA + 0.2145 L-Methionyl-tRNA + 0.3329 L-Phenylalanyl-tRNA(Phe) + 0.3041 L-Prolyl-tRNA(Pro) + 0.4091 L-Seryl-tRNA(Ser) + 0.3526 L-Threonyl-tRNA(Thr) + 0.1028 L-Tryptophanyl-tRNA(Trp) + 0.2097 L-Tyrosyl-tRNA(Tyr) + 0.5807 L-Valyl-tRNA(Val) <=> Protein + 0.5051 tRNA(Ala) + 0.3653 L-Alanyl-tRNA + 0.2801 tRNA(Asn) + 0.2801 tRNA(Asp) + 0.1073 tRNA(Cys) + 0.4928 tRNA(Gln) + 0.4928 tRNA(Glu) + 0.7723 tRNA(Gly) + 0.1546 tRNA(His) + 0.5107 tRNA(Ile) + 0.6555 tRNA(Leu) + 0.6114 tRNA(Lys) + 0.2145 tRNA(Met) + 0.3329 tRNA(Phe) + 0.3041 tRNA(Pro) + 0.4091 tRNA(Ser) + 0.3526 tRNA(Thr) + 0.1028 tRNA(Trp) + 0.2097 tRNA(Tyr) + 0.5807 tRNA(Val)  (cytosol)
   Genes: tilS and rpmGB and rplA and rplJ and rplL and rpsL and rpsG and rpsJ and rplC and rplD and rplW and rplB and rpsS and rplV and rpsC and rplP and rpmC and rpsQ and rplNA and rplX and rplE and rpsNA and rpsH and rplF and rplR and rpsE and rpmD and rplO and rpmJ and rpsM and rpsK and rplQ and rplM and rpsI and rpmF and rpmB and rpsP and rplS and rpsB and rpsO and rpmGA and rpsU and rpsT and rpmA and rplU and rplT and rpmI and rpsD and rpmEA and rplI and rpsR and rpsF and rpmH and fmt

307. T00003
   meso-2,3-butanediol + NAD+ <=> (S)-acetoin + H+ + NADH  (cytosol)

308. T00005
   D-chiro-Inositol + NAD+ <=> 1-keto-D-chiro-inositol + H+ + NADH  (cytosol)
   Genes: iolG

309. T00004
   1-keto-D-chiro-inositol <=> 2,4,6/3,5-Pentahydroxycyclohexanone  (cytosol)
   Genes: iolI

310. T00006
   Scyllo-inositol + NAD+ <=> 2,4,6/3,5-Pentahydroxycyclohexanone + H+ + NADH  (cytosol)
   Genes: iolX or iolW